One subsystem of pair8_60-340GAP (csiro/PLUM), a genome-scale metabolic model of Pseudomonas aeruginosa PAO1: 14 reactions and 18 genes.
The model file names no subsystems; reactions are grouped by the subsystem or pathway that their identifiers have in BiGG, VMH, KEGG or MetaCyc, so a group may be only a fragment of its pathway.

1. fructose-bisphosphate aldolase, EC 4.1.2.13
   D-Fructose 1,6-bisphosphate <=> Dihydroxyacetone phosphate + Glyceraldehyde 3-phosphate  (cytosol)
   Genes: fda

2. glyceraldehyde-3-phosphate dehydrogenase (NAD), EC 1.2.1.12, 1.2.1.59
   Glyceraldehyde 3-phosphate + Nicotinamide adenine dinucleotide + Phosphate <=> 3-Phospho-D-glyceroyl phosphate + H+ + Nicotinamide adenine dinucleotide - reduced  (cytosol)
   Genes: gapA

3. phosphoglycerate kinase, EC 2.7.2.3
   3-Phospho-D-glyceroyl phosphate + ADP <=> 3-Phospho-D-glycerate + ATP  (cytosol)
   Genes: pgk

4. phosphoglycerate mutase, EC 5.4.2.1, 5.4.2.11, 5.4.2.12
   3-Phospho-D-glycerate <=> D-Glycerate 2-phosphate  (cytosol)
   Genes: pgm

5. enolase, EC 4.2.1.11
   D-Glycerate 2-phosphate <=> H2O + Phosphoenolpyruvate  (cytosol)
   Genes: eno

6. pyruvate kinase, EC 2.7.1.40
   ADP + H+ + Phosphoenolpyruvate => ATP + Pyruvate  (cytosol)
   Genes: pykA or pykF

7. pyruvate dehydrogenase, EC 1.2.1, 1.2.1.51, 1.2.4.1
   Coenzyme A + Nicotinamide adenine dinucleotide + Pyruvate => Acetyl-CoA + CO2 + Nicotinamide adenine dinucleotide - reduced  (cytosol)
   Genes: aceE and aceF and lpd3 and PA3417 and PA3416

8. phosphoenolpyruvate synthase, EC 2.7.9.2
   ATP + H2O + Pyruvate => AMP + 2 H+ + Phosphoenolpyruvate + Phosphate  (cytosol)
   Genes: ppsA

9. fructose-bisphosphatase, EC 3.1.3.11
   D-Fructose 1,6-bisphosphate + H2O => D-Fructose 6-phosphate + Phosphate  (cytosol)
   Genes: fbp

10. glucose-6-phosphate isomerase, EC 5.3.1.9
   D-Glucose 6-phosphate <=> D-Fructose 6-phosphate  (cytosol)
   Genes: pgi

11. Glucose-6-phosphate isomerase, EC 5.3.1.9
   beta-D-glucose 6-phosphate <=> beta-D-Fructose 6-phosphate  (cytosol)
   Genes: pgi

12. glycogen synthase (ADPGlc), EC 2.4.1.21
   ADPglucose => ADP + Glycogen C6H10O5 + H+  (cytosol)
   Genes: PA2165

13. glycogen phosphorylase
   Glycogen C6H10O5 + Phosphate => D-Glucose 1-phosphate  (cytosol)
   Genes: glgP

14. hexokinase (D-glucose:ATP), EC 2.7.1.1, 2.7.1.2
   ATP + D-Glucose => ADP + D-Glucose 6-phosphate + H+  (cytosol)
   Genes: glk

Subsystem: Glycolysis / Gluconeogenesis